sphingosine and sphingosine-1-phosphate metabolism in an organism or community that the file does not name
Subsystem of Oscillatoria-nigro-viridis (paromita98/RECONSTRUCTION-OF-GENOME-SCALE-METABOLIC-MODEL), a genome-scale metabolic model of an organism or community that the file does not name. It holds 63 reactions and 13 genes.

- H2O + NADP + 2,5-Dioxopentanoate <=> 2 H+ + 2-Oxoglutarate + NADPH in the cytosol. 2,5-dioxopentanoate:NADP+ 5-oxidoreductase (EC 1.2.1.3, 1.1.1.70), encoded by NC_019729_1_3263747_3262245 or NC_019729_1_6496397_6495135 or NC_019729_1_976207_977715. KEGG R00264; MetaNetX MNXR106443.
- H2O + NAD + Acetaldehyde => 2 H+ + NADH + Acetate in the cytosol. Acetaldehyde:NAD+ oxidoreductase (EC 1.2.1.3, 1.1.1.70), encoded by NC_019729_1_3263747_3262245 or NC_019729_1_6496397_6495135 or NC_019729_1_976207_977715. KEGG R00710; MetaNetX MNXR95749.
- 2 H+ + NADH + beta-Alanine <=> H2O + NAD + 3-Aminopropanal in the cytosol. 3-aminopropanal:NAD+ oxidoreductase (EC 1.2.1.3, 1.1.1.70), encoded by NC_019729_1_3263747_3262245 or NC_019729_1_6496397_6495135 or NC_019729_1_976207_977715. KEGG R00904; MetaNetX MNXR95748.
- ATP + CoA + Butyrate => PPi + H+ + AMP + Butyryl-CoA in the cytosol. Butanoate:CoA ligase (AMP-forming) (EC 6.2.1.3), no gene assigned. KEGG R01176; MetaNetX MNXR106852.
- H+ + NADPH + (2E)-Hexadecenoyl-CoA => NADP + Palmitoyl-CoA in the cytosol. hexadecanoyl-CoA:NADP+ trans-2-oxidoreductase (EC 1.3.1.38), no gene assigned. KEGG R01278; MetaNetX MNXR95375.
- ATP + CoA + Palmitate => PPi + H+ + AMP + Palmitoyl-CoA in the cytosol. Palmitate:CoA ligase (AMP-forming) (EC 6.2.1.3), no gene assigned. KEGG R01280; MetaNetX MNXR99153.
- H2O + NAD + D-Glyceraldehyde => 2 H+ + NADH + Glycerate in the cytosol. D-Glyceraldehyde:NAD+ oxidoreductase (EC 1.2.1.3, 1.1.1.70), encoded by NC_019729_1_3263747_3262245 or NC_019729_1_6496397_6495135 or NC_019729_1_976207_977715. KEGG R01752; MetaNetX MNXR100310.
- H2O + NADP + 4-Aminobutanal => 2 H+ + NADPH + GABA in the cytosol. 4-Aminobutyraldehyde:NAD+ oxidoreductase (EC 1.2.1.3, 1.1.1.70), encoded by NC_019729_1_3263747_3262245 or NC_019729_1_6496397_6495135 or NC_019729_1_976207_977715. KEGG R01986; MetaNetX MNXR94991.
- H+ + NADPH + 2-trans-Hexadecenal => NADP + Hexadecanal in the cytosol. hexadecanal:NADP+ delta2-oxidoreductase (EC 1.3.1.27), encoded by NC_019729_1_1082062_1083840 or NC_019729_1_1642655_1643824 or NC_019729_1_1647528_1648532 or NC_019729_1_2881180_2882694 or NC_019729_1_4296299_4295292 or NC_019729_1_7024188_7025960 or NC_019729_1_7092509_7094044 or NC_019729_1_7429909_7430934 or NC_019729_1_7478636_7477623. KEGG R02463; MetaNetX MNXR107525.
- H2O + NAD + 4-Aminobutanal => 2 H+ + NADH + GABA in the cytosol. 4-aminobutanal:NAD+ 1-oxidoreductase (EC 1.2.1.3, 1.1.1.70), encoded by NC_019729_1_3263747_3262245 or NC_019729_1_6496397_6495135 or NC_019729_1_976207_977715. KEGG R02549; MetaNetX MNXR95191.
- H2O + NAD + Indoleacetaldehyde <=> 2 H+ + NADH + Indoleacetate in the cytosol. Indole-3-acetaldehyde:NAD+ oxidoreductase (EC 1.2.1.3, 1.1.1.70), encoded by NC_019729_1_3263747_3262245 or NC_019729_1_6496397_6495135 or NC_019729_1_976207_977715. KEGG R02678; MetaNetX MNXR95744.
- H2O + NAD + 2-Propyn-1-al <=> 2 H+ + NADH + Propynoate in the cytosol. 2-Propyn-1-al:NAD+ oxidoreductase (EC 1.2.1.3, 1.1.1.70), encoded by NC_019729_1_3263747_3262245 or NC_019729_1_6496397_6495135 or NC_019729_1_976207_977715. KEGG R02940; MetaNetX MNXR107839.
- 2 H2O + NAD + Glucurone => 3 H+ + NADH + D-Glucarate in the cytosol. D-Glucuronolactone:NAD+ oxidoreductase (EC 1.2.1.3, 1.1.1.70), encoded by NC_019729_1_3263747_3262245 or NC_019729_1_6496397_6495135 or NC_019729_1_976207_977715. KEGG R02957; MetaNetX MNXR95753.
- H2O + NAD + 4-Trimethylammoniobutanal <=> 2 H+ + NADH + gamma-butyrobetaine in the cytosol. 4-Trimethylammoniobutanal:NAD+ 1-oxidoreductase (EC 1.2.1.47), encoded by NC_019729_1_3263747_3262245 or NC_019729_1_6496397_6495135 or NC_019729_1_976207_977715. KEGG R03283; MetaNetX MNXR108074.
- H2O + NAD + Protocatechuatealdehyde <=> 2 H+ + NADH + Homoprotocatechuate in the cytosol. 3,4-Dihydroxyphenylacetaldehyde:NAD+ oxidoreductase (EC 1.2.1.3, 1.1.1.70), encoded by NC_019729_1_3263756_3262269 or NC_019729_1_6496397_6495135 or NC_019729_1_976207_977715. KEGG R03300; MetaNetX MNXR94831.
- H+ + NADPH + (2E)-Octenoyl-CoA => NADP + Octanoyl-CoA in the cytosol. trans-Oct-2-enoyl-CoA reductase (EC 1.3.1.38), no gene assigned. KEGG R03776; MetaNetX MNXR95371.
- H+ + NADPH + (2E)-Dodecenoyl-CoA => NADP + Lauroyl-CoA in the cytosol. trans-Dodec-2-enoyl-CoA reductase (EC 1.3.1.38), no gene assigned. KEGG R03856; MetaNetX MNXR95373.
- H2O + NAD + 3-Oxo-2-methylpropanoate <=> 2 H+ + NADH + Methylmalonate in the cytosol. (S)-Methylmalonate semialdehyde:NAD+ oxidoreductase (EC 1.2.1.3, 1.1.1.70), encoded by NC_019729_1_3263747_3262245 or NC_019729_1_6496397_6495135 or NC_019729_1_976207_977715.
- H+ + NADPH + (2E)-Tetradecenoyl-CoA => NADP + Myristoyl-CoA in the cytosol. trans-Tetradec-2-enoyl-CoA reductase (EC 1.3.1.38), no gene assigned. KEGG R03989; MetaNetX MNXR95374.
- H2O + NAD + Imidazole acetaldehyde <=> 2 H+ + NADH + 4-Imidazoleacetate in the cytosol. Imidazole acetaldehyde:NAD+ oxidoreductase (EC 1.2.1.3, 1.1.1.70), encoded by NC_019729_1_3263747_3262245 or NC_019729_1_6496397_6495135 or NC_019729_1_976207_977715. KEGG R04065; MetaNetX MNXR95745.
- H2O + NAD + 3alpha,7alpha-Dihydroxy-5beta-cholestan-26-al <=> 2 H+ + NADH + 3alpha,7alpha-Dihydroxy-5beta-cholestanate in the cytosol. 3alpha,7alpha-Dihydroxy-5beta-cholestan-26-al:NAD+ oxidoreductase (EC 1.2.1.3, 1.1.1.70), encoded by NC_019729_1_3263747_3262245 or NC_019729_1_6496397_6495135 or NC_019729_1_976207_977715. KEGG R04506; MetaNetX MNXR108934.
- H+ + NADPH + (2E)-Decenoyl-CoA => NADP + Decanoyl-CoA in the cytosol. trans-Dec-2-enoyl-CoA reductase (EC 1.3.1.38), no gene assigned. KEGG R04753; MetaNetX MNXR109094.
- H2O + NAD + 3,4-Dihydroxymandelaldehyde <=> 2 H+ + NADH + Dihydroxymandelic acid in the cytosol. 3,4-Dihydroxymandelaldehyde:NAD+ oxidoreductase (EC 1.2.1.3, 1.1.1.70), encoded by NC_019729_1_3263747_3262245 or NC_019729_1_6496397_6495135 or NC_019729_1_976207_977715. KEGG R04882; MetaNetX MNXR109188.
- H2O + NAD + 3-Methoxy-4-hydroxyphenylglycolaldehyde <=> 2 H+ + NADH + Vanillylmandelic acid in the cytosol. 3-Methoxy-4-hydroxyphenylglycolaldehyde:NAD+ oxidoreductase (EC 1.2.1.3, 1.1.1.70), encoded by NC_019729_1_3263747_3262245 or NC_019729_1_6496397_6495135 or NC_019729_1_976207_977715. KEGG R04891; MetaNetX MNXR109196.
- H2O + NAD + 5-Hydroxyindoleacetaldehyde <=> 2 H+ + NADH + 5-Hydroxyindoleacetate in the cytosol. 5-Hydroxyindoleacetaldehyde:NAD+ oxidoreductase (EC 1.2.1.3, 1.1.1.70), encoded by NC_019729_1_3263747_3262245 or NC_019729_1_6496397_6495135 or NC_019729_1_976207_977715. KEGG R04903; MetaNetX MNXR109205.
- H2O + NAD + N4-Acetylaminobutanal <=> 2 H+ + NADH + 4-Acetamidobutanoate in the cytosol. N4-Acetylaminobutanal:NAD+ oxidoreductase (EC 1.2.1.3, 1.1.1.70), encoded by NC_019729_1_3263747_3262245 or NC_019729_1_6496397_6495135 or NC_019729_1_976207_977715. KEGG R05050; MetaNetX MNXR101805.
- H2O + NAD + 2-Chloroethanal <=> 2 H+ + NADH + Chloroacetic acid in the cytosol. Chloroacetaldehyde:NAD+ oxidoreductase (EC 1.2.1.3, 1.1.1.70), encoded by NC_019729_1_3263747_3262245 or NC_019729_1_6496397_6495135 or NC_019729_1_976207_977715. KEGG R05286; MetaNetX MNXR109457.
- H2O + NAD + Perillaldehyde <=> 2 H+ + NADH + Perillic acid in the cytosol. Aldehyde:NAD+ oxidoreductase (EC 1.2.1.3, 1.1.1.70), encoded by NC_019729_1_3263747_3262245 or NC_019729_1_6496397_6495135 or NC_019729_1_976207_977715. KEGG R06366; MetaNetX MNXR110183.
- H+ + NADPH + (2E)-Hexenoyl-CoA => NADP + Hexanoyl-CoA in the cytosol. trans-Hex-2-enoyl-CoA reductase (EC 1.3.1.38), no gene assigned. KEGG R06985; MetaNetX MNXR110699.
- ATP + CoA + fa1 => PPi + AMP + fa1coa in the cytosol. FACOAL140(ISO) (EC 6.2.1.3), no gene assigned.
- ATP + CoA + fa4 => PPi + AMP + fa4coa in the cytosol. FACOAL150(anteiso) (EC 6.2.1.3), no gene assigned.
- ATP + CoA + fa3 => PPi + AMP + fa3coa in the cytosol. FACOAL150(ISO) (EC 6.2.1.3), no gene assigned.
- ATP + CoA + fa6 => PPi + AMP + fa6coa in the cytosol. FACOAL160(ISO) (EC 6.2.1.3), no gene assigned.
- ATP + CoA + fa12 => PPi + AMP + fa12coa in the cytosol. FACOAL170(anteiso) (EC 6.2.1.3), no gene assigned.
- ATP + CoA + fa11 => PPi + AMP + fa11coa in the cytosol. FACOAL170(ISO) (EC 6.2.1.3), no gene assigned.
- ATP + CoA + Myristic acid => PPi + H+ + AMP + Myristoyl-CoA in the cytosol. acyl-coenzyme A ligase (EC 6.2.1.3), no gene assigned.
- ATP [cytosol] + CoA [cytosol] + H+ [extracellular space] + Decanoate [extracellular space] => PPi [cytosol] + 2 H+ [cytosol] + AMP [cytosol] + Decanoyl-CoA [cytosol]. fatty-acid-CoA ligase (decanoate transport via vectoral Co-A coupling) (EC 6.2.1.3), no gene assigned.
- ATP [cytosol] + CoA [cytosol] + H+ [extracellular space] + ddca [extracellular space] => PPi [cytosol] + 2 H+ [cytosol] + AMP [cytosol] + Lauroyl-CoA [cytosol]. fatty-acid-CoA ligase (dodecanoate transport via vectoral Co-A coupling) (EC 6.2.1.3), no gene assigned.
- ATP [cytosol] + CoA [cytosol] + H+ [extracellular space] + Myristic acid [extracellular space] => PPi [cytosol] + 2 H+ [cytosol] + AMP [cytosol] + Myristoyl-CoA [cytosol]. fatty-acid-CoA ligase (tetradecanoate transport via vectoral Co-A coupling) (EC 6.2.1.3), no gene assigned.
- ATP [cytosol] + CoA [cytosol] + H+ [extracellular space] + tetradecenoate [extracellular space] => PPi [cytosol] + H+ [cytosol] + AMP [cytosol] + Tetradecenoyl-CoA [cytosol]. fatty-acid-CoA ligase (tetradecenoate transport via vectoral Co-A coupling) (EC 6.2.1.3), no gene assigned.
- ATP [cytosol] + CoA [cytosol] + H+ [extracellular space] + Palmitate [extracellular space] => PPi [cytosol] + 2 H+ [cytosol] + AMP [cytosol] + Palmitoyl-CoA [cytosol]. fatty-acid-CoA ligase (hexadecanoate transport via vectoral Co-A coupling) (EC 6.2.1.3), no gene assigned.
- ATP [cytosol] + CoA [cytosol] + H+ [extracellular space] + hexadecenoate [extracellular space] => PPi [cytosol] + H+ [cytosol] + AMP [cytosol] + Hexadecenoyl-CoA [cytosol]. fatty-acid-CoA ligase (hexadecenoate transport via vectoral Co-A coupling) (EC 6.2.1.3), no gene assigned.
- ATP [cytosol] + CoA [cytosol] + H+ [extracellular space] + ocdca [extracellular space] => PPi [cytosol] + 2 H+ [cytosol] + AMP [cytosol] + strcoa [cytosol]. fatty-acid-CoA ligase (octadecanoate transport via vectoral Co-A coupling) (EC 6.2.1.3), no gene assigned.
- ATP [cytosol] + CoA [cytosol] + H+ [extracellular space] + octadecenoate [extracellular space] => PPi [cytosol] + H+ [cytosol] + AMP [cytosol] + Octadecenoyl-CoA [cytosol]. fatty-acid-CoA ligase (octadecenoate transport via vectoral Co-A coupling) (EC 6.2.1.3), no gene assigned.
- ATP [cytosol] + CoA [cytosol] + H+ [extracellular space] + Hexanoate [extracellular space] => PPi [cytosol] + 2 H+ [cytosol] + AMP [cytosol] + Hexanoyl-CoA [cytosol]. fatty-acid-CoA ligase (hexanoate transport via vectoral Co-A coupling) (EC 6.2.1.3), no gene assigned.
- ATP [cytosol] + CoA [cytosol] + H+ [extracellular space] + octanoate [extracellular space] => PPi [cytosol] + 2 H+ [cytosol] + AMP [cytosol] + Octanoyl-CoA [cytosol]. fatty-acid-CoA ligase (octanoate transport via vectoral Co-A coupling) (EC 6.2.1.3), no gene assigned.
- ATP + CoA + octadecynoate => PPi + AMP + Octadecynoyl-CoA in the cytosol. fatty-acid--CoA ligase (octadecynoate) (EC 6.2.1.3), no gene assigned.
- ATP + CoA + ocdca => PPi + H+ + AMP + strcoa in the cytosol. acyl-coenzyme A ligase (EC 6.2.1.3), no gene assigned. MetaNetX MNXR99164.
- ATP + CoA + ddca => PPi + H+ + AMP + Lauroyl-CoA in the cytosol. acyl-coenzyme A ligase (EC 6.2.1.3), no gene assigned. MetaNetX MNXR120051.
- ATP + CoA + Decanoate => PPi + H+ + AMP + Decanoyl-CoA in the cytosol. fatty-acid--CoA ligase (decanoate), peroxisomal (EC 6.2.1.3), no gene assigned. MetaNetX MNXR118203.
- H2O + NAD + octanal <=> 2 H+ + NADH + octanoate in the cytosol. 1-octanal dehydrogenase (NAD+) (EC 1.2.1.3, 1.1.1.70), encoded by NC_019729_1_3263747_3262245 or NC_019729_1_6496397_6495135 or NC_019729_1_976207_977715. MetaNetX MNXR95760.
- ATP + CoA + octanoate => PPi + H+ + AMP + Octanoyl-CoA in the cytosol. octanoyl-CoA ligase (EC 6.2.1.3), no gene assigned. MetaNetX MNXR99205.
- H2O + NAD + 1-Octanal <=> 2 H+ + NADH + octanoate in the cytosol. fatty aldehyde dehydrogenase (EC 1.2.1.3, 1.1.1.70), encoded by NC_019729_1_3263747_3262245 or NC_019729_1_6496397_6495135 or NC_019729_1_976207_977715.
- ATP + CoA + Fatty acid (Iso-C16:1) <=> PPi + H+ + AMP + Iso-C16:1 CoA in the cytosol. fatty-acid--CoA ligase (Iso-C16:1) (EC 6.2.1.3), no gene assigned.
- ATP + CoA + Fatty acid (Anteiso-C17:1) <=> PPi + H+ + AMP + Anteiso-C17:1 CoA in the cytosol. fatty-acid--CoA ligase (anteiso-C17:1) (EC 6.2.1.3), no gene assigned.
- ATP + CoA + Fatty acid (Iso-C17:1) <=> PPi + H+ + AMP + Iso-C17:1 CoA in the cytosol. fatty-acid--CoA ligase (Iso-C17:1) (EC 6.2.1.3), no gene assigned.
- ATP + CoA + fa1 => PPi + AMP + Iso-C14:0 CoA in the cytosol. fatty-acid--CoA ligase (Iso-C14:0) (EC 6.2.1.3), no gene assigned.
- ATP + CoA + fa4 => PPi + AMP + Anteiso-C15:0 CoA in the cytosol. fatty-acid--CoA ligase (anteiso-C15:0) (EC 6.2.1.3), no gene assigned.
- ATP + CoA + fa3 => PPi + AMP + Iso-C15:0 CoA in the cytosol. fatty-acid--CoA ligase (Iso-C15:0) (EC 6.2.1.3), no gene assigned.
- ATP + CoA + fa6 => PPi + AMP + Iso-C16:0 CoA in the cytosol. fatty-acid--CoA ligase (Iso-C16:0) (EC 6.2.1.3), no gene assigned.
- ATP + CoA + fa11 => PPi + AMP + Iso-C17:0 CoA in the cytosol. fatty-acid--CoA ligase (Iso-C17:0) (EC 6.2.1.3), no gene assigned.
- ATP + CoA + Oleate => PPi + H+ + AMP + cis-octadec-9-enoyl-coa in the cytosol. acyl coa transferase (c18:1(c9)) (EC 6.2.1.3), no gene assigned. MetaNetX MNXR122919.
- H2O + NAD + 3-Butyn-1-al <=> 2 H+ + NADH + 3-Butynoate in the cytosol. 3-Butyn-1-al:NAD+ oxidoreductase (EC 1.2.1.3, 1.1.1.70), encoded by NC_019729_1_3263747_3262245 or NC_019729_1_6496397_6495135 or NC_019729_1_976207_977715.